Purine and Pyrimidine Biosynthesis in Actinomyces timonensis DSM 23838 7400942
Subsystem of EMBL GEMs Actinomyces timonensis DSM 23838 7400942, a genome-scale metabolic model of Actinomyces timonensis DSM 23838 7400942. It holds 21 reactions and 23 genes.
The model file names no subsystems; reactions are grouped by the subsystem or pathway that their identifiers have in BiGG, VMH, KEGG or MetaCyc, so a group may be only a fragment of its pathway.

1. Adenylosuccinate synthase, EC 6.3.4.4
   L-Aspartate + GTP + IMP => N6-(1,2-Dicarboxyethyl)-AMP + GDP + 2 H+ + Phosphate  (cytosol)
   Genes: WP_017177533.1

2. Adenylsuccinate lyase, EC 4.3.2.2
   N6-(1,2-Dicarboxyethyl)-AMP <=> AMP + Fumarate  (cytosol)
   Genes: WP_017177806.1

3. Adenylosuccinate lyase, EC 4.3.2.2
   (S)-2-[5-Amino-1-(5-phospho-D-ribosyl)imidazole-4-carboxamido]succinate <=> 5-Amino-1-(5-Phospho-D-ribosyl)imidazole-4-carboxamide + Fumarate  (cytosol)
   Genes: WP_017177806.1

4. Phosphoribosylaminoimidazolecarboxamide formyltransferase, EC 2.1.2.3
   10-Formyltetrahydrofolate + 5-Amino-1-(5-Phospho-D-ribosyl)imidazole-4-carboxamide <=> 5-Formamido-1-(5-phospho-D-ribosyl)imidazole-4-carboxamide + 5,6,7,8-Tetrahydrofolate  (cytosol)
   Genes: WP_017177130.1

5. IMP cyclohydrolase, EC 3.5.4.10
   H2O + IMP <=> 5-Formamido-1-(5-phospho-D-ribosyl)imidazole-4-carboxamide  (cytosol)
   Genes: WP_017177130.1

6. Phosphoribosylglycinamide formyltransferase, EC 2.1.2.2
   10-Formyltetrahydrofolate + N1-(5-Phospho-D-ribosyl)glycinamide <=> N2-Formyl-N1-(5-phospho-D-ribosyl)glycinamide + H+ + 5,6,7,8-Tetrahydrofolate  (cytosol)
   Genes: WP_082181265.1

7. Phosphoribosylformylglycinamidine synthase, EC 6.3.5.3
   ATP + N2-Formyl-N1-(5-phospho-D-ribosyl)glycinamide + L-Glutamine + H2O => ADP + 2-(Formamido)-N1-(5-phospho-D-ribosyl)acetamidine + L-Glutamate + H+ + Phosphate  (cytosol)
   Genes: WP_017177521.1 and WP_017177523.1

8. Phosphoribosylaminoimidazole synthase, EC 6.3.3.1
   ATP + 2-(Formamido)-N1-(5-phospho-D-ribosyl)acetamidine => ADP + 5-amino-1-(5-phospho-D-ribosyl)imidazole + 2 H+ + Phosphate  (cytosol)
   Genes: WP_017177497.1

9. Aspartate carbamoyltransferase, EC 2.1.3.2
   L-Aspartate + Carbamoyl phosphate => N-Carbamoyl-L-aspartate + H+ + Phosphate  (cytosol)
   Genes: WP_017178640.1

10. Dihydroorotase, EC 3.5.2.3
   (S)-Dihydroorotate + H2O <=> N-Carbamoyl-L-aspartate + H+  (cytosol)
   Genes: WP_017178462.1 or WP_017178639.1

11. CTP synthase (glutamine), EC 6.3.4.2
   ATP + L-Glutamine + H2O + UTP => ADP + CTP + L-Glutamate + 2 H+ + Phosphate  (cytosol)
   Genes: WP_017178751.1

12. Dihydoorotic acid dehydrogenase (quinone8)
   (S)-Dihydroorotate + Ubiquinone-8 => Orotate + Ubiquinol-8  (cytosol)
   Genes: WP_017178793.1

13. Orotate phosphoribosyltransferase, EC 2.4.2.10
   Orotidine 5'-phosphate + Diphosphate <=> Orotate + 5-Phospho-alpha-D-ribose 1-diphosphate  (cytosol)
   Genes: WP_017177542.1

14. Glutamine phosphoribosyldiphosphate amidotransferase, EC 2.4.2.14
   L-Glutamine + H2O + 5-Phospho-alpha-D-ribose 1-diphosphate => L-Glutamate + Diphosphate + 5-Phospho-beta-D-ribosylamine  (cytosol)
   Genes: WP_017176915.1 or WP_051000504.1

15. Phosphoribosylglycinamide synthase, EC 6.3.4.13
   ATP + Glycine + 5-Phospho-beta-D-ribosylamine <=> ADP + N1-(5-Phospho-D-ribosyl)glycinamide + H+ + Phosphate  (cytosol)
   Genes: WP_017177529.1

16. GAR transformylase-T, EC 2.1.2.-
   ATP + Formate + N1-(5-Phospho-D-ribosyl)glycinamide => ADP + N2-Formyl-N1-(5-phospho-D-ribosyl)glycinamide + H+ + Phosphate  (cytosol)
   Genes: WP_017178553.1

17. Dihydroorotic acid (menaquinone-8)
   (S)-Dihydroorotate + Menaquinone 8 => Menaquinol 8 + Orotate  (cytosol)
   Genes: WP_017178793.1

18. IMP dehydrogenase, EC 1.1.1.205
   H2O + IMP + NAD+ => H+ + NADH + Xanthosine 5'-phosphate  (cytosol)
   Genes: WP_017177264.1 or (WP_017177264.1 and WP_017177753.1 and WP_026048608.1)

19. GMP synthase, EC 6.3.5.2
   ATP + L-Glutamine + H2O + Xanthosine 5'-phosphate => AMP + L-Glutamate + GMP + 2 H+ + Diphosphate  (cytosol)
   Genes: WP_017177228.1

20. Orotidine-5'-phosphate decarboxylase, EC 4.1.1.23
   H+ + Orotidine 5'-phosphate => CO2 + UMP  (cytosol)
   Genes: WP_017178636.1

21. Phosphoribosylaminoimidazolesuccinocarboxamide synthase, EC 6.3.2.6
   5-amino-1-(5-phospho-D-ribosyl)imidazole-4-carboxylate + L-Aspartate + ATP => (S)-2-[5-Amino-1-(5-phospho-D-ribosyl)imidazole-4-carboxamido]succinate + ADP + H+ + Phosphate  (cytosol)
   Genes: WP_017177528.1

Genes: WP_017177806.1, WP_017177533.1, WP_017177130.1, WP_017178640.1, WP_017178751.1, WP_017178793.1, WP_017178462.1, WP_017178639.1, WP_082181265.1, WP_017178553.1, WP_017176915.1, WP_051000504.1, WP_017177228.1, WP_017177264.1, WP_017177753.1, WP_026048608.1, WP_017178636.1, WP_017177542.1, WP_017177529.1, WP_017177497.1, WP_017177528.1, WP_017177521.1, WP_017177523.1